Polyketide sugar unit biosynthesis in Mycobacterium intracellulare (strain ATCC 13950 / DSM 43223 / JCM 6384 / NCTC 13025 / 3600)
Subsystem of Path2Models BMID000000142432, a genome-scale metabolic model of Mycobacterium intracellulare (strain ATCC 13950 / DSM 43223 / JCM 6384 / NCTC 13025 / 3600). It holds 4 reactions and 7 genes.
The model assigns no subsystems; reactions are grouped by the KEGG pathway of their KEGG reaction, so a group may be only a fragment of its pathway. Arrows are two-way because the pipeline did not curate directions.

1. dTDP-6-deoxy-L-talose:NADP+ 4-oxidoreductase, EC 1.1.1.133, 1.1.1.134
   H(+) + dTDP-4-dehydro-6-deoxy-L-mannose(2-) + NADPH <-> NADP(+) + dTDP-6-deoxy-beta-L-mannose  (intracellular)
   Genes: rfbD [OCU_40800]
   KEGG R02776, R02777

2. dTDP-4-dehydro-6-deoxy-D-glucose 3,5-epimerase, EC 5.1.3.13
   dTDP-4-dehydro-6-deoxy-L-mannose(2-) <-> dTDP-4-dehydro-6-deoxy-alpha-D-glucose  (intracellular)
   Genes: OCU_RS30020 [OCU_10210] or OCU_RS40000 [OCU_30940] or rfbC [OCU_42750]
   KEGG R06514

3. dTDPglucose 4,6-hydro-lyase, EC 4.2.1.46
   H2O + dTDP-4-dehydro-6-deoxy-alpha-D-glucose <-> dTDP-alpha-D-glucose  (intracellular)
   Genes: rfbB [OCU_42740] or OCU_RS47440 [OCU_46200]
   KEGG R06513

4. dTTP:alpha-D-glucose-1-phosphate thymidylyltransferase, EC 2.7.7.24, 2.7.7.33
   H(+) + diphosphate(3-) + dTDP-alpha-D-glucose <-> H(+) + dTTP(3-) + alpha-D-glucose 1-phosphate(2-)  (intracellular)
   Genes: rfbA [OCU_46990]
   KEGG R02328